SRR9220386.asm1 (Gibbons-Lab/2021_microbiome_course_data): Alanine and Aspartate Metabolism
Organism: an organism or community that the file does not name
9 reactions and 12 genes.
The model file names no subsystems; reactions are grouped by the subsystem or pathway that their identifiers have in BiGG, VMH, KEGG or MetaCyc, so a group may be only a fragment of its pathway.

reaction | equation | compartment | EC | gene rule | PMID
ALAR: Alanine racemase | L-Alanine ⇌ D-Alanine | cytosol | 5.1.1.1 | k141_2_18 or k141_36_67 | -
ALATA_L: L-alanine transaminase | 2-Oxoglutarate + L-Alanine ⇌ L-Glutamate + Pyruvate | cytosol | 2.6.1.2 | k141_0_20 or k141_44_92 or k141_54_51 or k141_61_4 | -
ASPTA: Aspartate transaminase | 2-Oxoglutarate + L-Aspartate ⇌ L-Glutamate + Oxaloacetate | cytosol | 2.6.1.1 | k141_0_20 or k141_44_3 or k141_54_51 or k141_61_4 | -
ASNNpp: L-asparaginase | L-Asparagine + H2O → L-Aspartate + Ammonium | periplasm | 3.5.1.1, 3.5.1.38, 3.5.5.4 | k141_38_5 | -
ASPR: Aspartate racemase | D-Aspartate ⇌ L-Aspartate | cytosol | 5.1.1.13 | k141_30_7 | -
ASNS1: Asparagine synthase (glutamine-hydrolysing) | L-Aspartate + ATP + L-Glutamine + H2O → AMP + L-Asparagine + L-Glutamate + H+ + Diphosphate | cytosol | 6.3.5.4 | k141_1_74 or k141_44_5 | -
ASNN: L-asparaginase | L-Asparagine + H2O → L-Aspartate + Ammonium | cytosol | 3.5.1.1, 3.5.1.38, 3.5.5.4 | k141_1_74 or k141_38_5 or k141_44_5 | -
ASNS2: Asparagine synthetase | L-Aspartate + ATP + Ammonium → AMP + L-Asparagine + H+ + Diphosphate | cytosol | 6.3.1.1, 6.3.5.4 | k141_1_74 or k141_38_5 | -
ASPO1: L-aspartate oxidase | L-Aspartate + H2O + O2 → Hydrogen peroxide + Ammonium + Oxaloacetate | cytosol | 1.4.3.16, 1.4.3.2 | k141_6_84 | -